gapfilled_cpd00010_c0 (C-CoMP-STC/GEM-mit1002): Alanine, aspartate and glutamate metabolism
Organism: an organism or community that the file does not name
26 reactions and 28 genes.
The model file names no subsystems; reactions are grouped by the subsystem or pathway that their identifiers have in BiGG, VMH, KEGG or MetaCyc, so a group may be only a fragment of its pathway.

1. N-Acetyl-L-aspartate amidohydrolase, EC 3.5.1.15
   H2O + N-Acetyl-L-aspartate ⇌ Acetate + L-Aspartate  (cytosol)
   Genes: 2912

2. L-Aspartic acid:oxygen oxidoreductase (deaminating), EC 1.4.3.16, 1.4.3.2
   H2O + O2 + L-Aspartate → NH3 + H2O2 + Oxaloacetate  (cytosol)
   Genes: 2630

3. L-Aspartate:2-oxoglutarate aminotransferase, EC 2.6.1.1
   2-Oxoglutarate + L-Aspartate ⇌ L-Glutamate + Oxaloacetate  (cytosol)
   Genes: 2073 or 2183

4. L-Alanine:2-oxoglutarate aminotransferase, EC 2.6.1.2
   2-Oxoglutarate + L-Alanine ⇌ Pyruvate + L-Glutamate  (cytosol)
   Genes: 2222

5. L-Alanine:glyoxylate aminotransferase, EC 2.6.1.44
   L-Alanine + Glyoxalate ⇌ Pyruvate + Glycine  (cytosol)
   Genes: 1940 or 1527

6. L-Alanine:NAD+ oxidoreductase (deaminating), EC 1.4.1.1
   H2O + NAD + L-Alanine ⇌ NADH + NH3 + Pyruvate + H+  (cytosol)
   Genes: 2098

7. 4-aminobutyrate transaminase (pyruvate dependent), EC 2.6.1.-, 2.6.1.19, 2.6.1.96
   Pyruvate + GABA ⇌ L-Alanine + 4-Oxobutanoate  (cytosol)

8. Succinate-semialdehyde:NAD+ oxidoreductase, EC 1.2.1.16, 1.2.1.24
   H2O + NAD + 4-Oxobutanoate → NADH + Succinate + 2 H+  (cytosol)
   Genes: 3868

9. Succinate-semialdehyde:NADP+ oxidoreductase, EC 1.2.1.16, 1.2.1.79
   H2O + NADP + 4-Oxobutanoate ⇌ NADPH + Succinate + 2 H+  (cytosol)

10. 4-Aminobutanoate:2-oxoglutarate aminotransferase, EC 2.6.1.19
   2-Oxoglutarate + GABA ⇌ L-Glutamate + 4-Oxobutanoate  (cytosol)

11. L-glutamine:D-fructose-6-phosphate isomerase (deaminating), EC 2.6.1.16
   L-Glutamine + D-fructose-6-phosphate ⇌ L-Glutamate + D-Glucosamine phosphate  (cytosol)
   Genes: 3775

12. L-Glutamate:NAD+ oxidoreductase (deaminating), EC 1.4.1.2, 1.4.1.3, 1.4.1.4
   H2O + NAD + L-Glutamate ⇌ NADH + NH3 + 2-Oxoglutarate + H+  (cytosol)
   Genes: 1953

13. L-Glutamate:NADP+ oxidoreductase (deaminating), EC 1.4.1.3, 1.4.1.4
   H2O + NADP + L-Glutamate ⇌ NADPH + NH3 + 2-Oxoglutarate + H+  (cytosol)
   Genes: 3136 or 1798 or 3033 or 3034

14. L-Glutamate:NADP+ oxidoreductase (transaminating), EC 1.4.1.13
   NADP + 2 L-Glutamate ⇌ NADPH + 2-Oxoglutarate + L-Glutamine + H+  (cytosol)
   Genes: 3034 and 3033

15. L-aspartate:L-glutamine amido-ligase (AMP-forming), EC 6.3.5.4
   H2O + ATP + L-Aspartate + L-Glutamine → PPi + AMP + L-Glutamate + 2 H+ + L-Asparagine  (cytosol)
   Genes: 2756 or 1227

16. L-Glutamate:ammonia ligase (ADP-forming), EC 6.3.1.2
   ATP + NH3 + L-Glutamate → ADP + Phosphate + L-Glutamine + H+  (cytosol)
   Genes: 3079

17. L-Glutamine amidohydrolase, EC 3.5.1.2, 3.5.1.38, 6.3.5.4
   H2O + L-Glutamine → NH3 + L-Glutamate  (cytosol)
   Genes: 1414 or 2730 or 1413

18. L-glutamate 1-carboxy-lyase (4-aminobutanoate-forming), EC 4.1.1.15
   L-Glutamate + H+ → CO2 + GABA  (cytosol)
   Genes: 3575

19. (S)-1-pyrroline-5-carboxylate:NADP+ oxidoreductase, EC 1.5.1.12
   2 H2O + NADP + 1-Pyrroline-5-carboxylate ⇌ NADPH + L-Glutamate + H+  (cytosol)
   Genes: 3658 or 617

20. (S)-1-pyrroline-5-carboxylate:NAD+ oxidoreductase, EC 1.5.1.12
   2 H2O + NAD + 1-Pyrroline-5-carboxylate ⇌ NADH + L-Glutamate + H+  (cytosol)

21. L-Asparagine amidohydrolase, EC 3.5.1.1, 3.5.1.38
   H2O + L-Asparagine → NH3 + L-Aspartate  (cytosol)
   Genes: 1767

22. L-Citrulline:L-aspartate ligase (AMP-forming), EC 6.3.4.5
   ATP + L-Aspartate + Citrulline → PPi + AMP + 2 H+ + L-Argininosuccinate  (cytosol)
   Genes: 454

23. 2-(Nomega-L-arginino)succinate arginine-lyase (fumarate-forming), EC 4.3.2.1
   L-Argininosuccinate ⇌ L-Arginine + Fumarate  (cytosol)
   Genes: 453

24. L-Aspartate ammonia-lyase, EC 3.5.1.38, 4.3.1.1
   L-Aspartate ⇌ NH3 + Fumarate  (cytosol)

25. aspartate racemase, EC 5.1.1.13
   L-Aspartate ⇌ D-Aspartate  (cytosol)

26. Carbon-dioxide:ammonia ligase (ADP-forming,carbamate-phosphorylating), EC 6.3.4.16, 6.3.4.16-
   H2O + 2 ATP + CO2 + NH3 → 2 ADP + Phosphate + 3 H+ + Carbamoylphosphate  (cytosol)
   Genes: 928